Pseudomonas putida KT2440 merged with RP_model_1_4 (brsynth/rptools): kegg:Cysteine and methionine metabolism
Organism: Pseudomonas putida KT2440
20 reactions and 17 genes.

- ATP + L-aspartate -> 4-phospho-L-aspartate + ADP in the cytoplasm. R1F73F81 (EC 2.7.2.4), encoded by AK_PSEPK. Rhea 23776, 23777; KEGG R00480; MetaNetX MNXR96085.
- H(+) + 4-phospho-L-aspartate + NADPH -> L-aspartate 4-semialdehyde + NADP(+) + phosphate in the cytoplasm. RBA7B9632 (EC 1.2.1.11), encoded by Q88LE4_PSEPK. Rhea 24284, 24285; KEGG R02291; MetaNetX MNXR96039.
- H(+) + NADH + L-aspartate 4-semialdehyde <-> L-homoserine + NAD(+) in the cytoplasm. R9A20F05E (EC 1.1.1.3), encoded by Q88MU8_PSEPK. Rhea 15757, 15758; KEGG R01773; MetaNetX MNXR100735.
- CoA + O-acetyl-L-homoserine <-> acetyl-CoA + L-homoserine in the cytoplasm. R872A45AB (EC 2.3.1.31), encoded by METX_PSEPK and Q88CT2_PSEPK. Rhea 13701, 13702; KEGG R01776; MetaNetX MNXR100736.
- CoA + O-acetyl-L-serine <-> acetyl-CoA + L-serine in the cytoplasm. R5F46211E (EC 2.3.1.30), encoded by Q88PL0_PSEPK. Rhea 24560, 24561; KEGG R00586; MetaNetX MNXR104275.
- 4-methylthio-2-oxobutanoate + L-glutamate -> 2-oxoglutarate + L-methionine in the cytoplasm. R2F995547 (EC 2.6.1.5, 2.6.1.57), encoded by Q88GX7_PSEPK or Q88LG1_PSEPK. Rhea 25796, 25797; KEGG R07396; MetaNetX MNXR95923.
- H2O + ATP + L-methionine -> diphosphate + S-adenosyl-L-methionine + phosphate in the cytoplasm. R276A6E5E (EC 2.5.1.6), encoded by METK_PSEPK. Rhea 21080, 21081; KEGG R00177; MetaNetX MNXR101407.
- H2O + L-methionine -> NH4(+) + 2-oxobutanoate + methanethiol in the cytoplasm. R8EA59C7C (EC 4.4.1.11), encoded by Q88NA4_PSEPK. Rhea 23800, 23801; KEGG R00654; MetaNetX MNXR101474.
- NH4(+) + 2-oxobutanoate + L-cysteine <-> H2O + L-cystathionine in the cytoplasm. R86D09FA4 (EC 4.4.1.1), encoded by Q88E72_PSEPK or Q88Q39_PSEPK. Rhea 14005, 14006; KEGG R01001; MetaNetX MNXR97012.
- H2O + L-cystathionine -> homocysteine zwitterion + NH4(+) + pyruvate in the cytoplasm. RD3FD3578 (EC 4.4.1.8), no gene assigned. Rhea 13965, 13966; KEGG R01286; MetaNetX MNXR96469.
- homocysteine zwitterion + succinate <-> O-succinyl-L-homoserine + hydrogen sulfide in the cytoplasm. R8261C1C5 (EC 2.5.1.-, 2.5.1.48), encoded by Q88E72_PSEPK or Q88Q39_PSEPK. Rhea 27826, 27827; KEGG R01288; MetaNetX MNXR104382.
- L-cysteine + O-succinyl-L-homoserine -> H(+) + succinate + L-cystathionine in the cytoplasm. RD23C2F74 (EC 2.5.1.48), encoded by Q88E72_PSEPK or Q88Q39_PSEPK. Rhea 20397, 20398; KEGG R03260; MetaNetX MNXR104380.
- H(+) + NH4(+) + 2-oxobutanoate + succinate <-> H2O + O-succinyl-L-homoserine in the cytoplasm. RFF976BE2 (EC 2.5.1.48, 4.2.99.9), encoded by Q88E72_PSEPK or Q88Q39_PSEPK. KEGG R00999; MetaNetX MNXR104384.
- O-acetyl-L-serine + hydrogen sulfide -> acetate + L-cysteine in the cytoplasm. RA0B9C5E6 (EC 2.5.1.47, 2.5.1.65), encoded by Q88E95_PSEPK or Q88MC0_PSEPK. Rhea 14829, 14830; KEGG R00897; MetaNetX MNXR97007.
- homocysteine zwitterion + acetate <-> O-acetyl-L-homoserine + hydrogen sulfide in the cytoplasm. RA528EB55 (EC 2.5.1.49), encoded by Q88JW9_PSEPK. Rhea 27822, 27823; KEGG R01287; MetaNetX MNXR95631.
- homocysteine zwitterion + 5-methyltetrahydropteroyltri-L-glutamate <-> tetrahydropteroyltri-L-glutamate + L-methionine in the cytoplasm. RB1465468 (EC 2.1.1.14), encoded by Q88JF1_PSEPK. Rhea 21196, 21197; KEGG R04405; MetaNetX MNXR101555.
- homocysteine zwitterion + (6S)-5-methyl-5,6,7,8-tetrahydrofolate <-> L-methionine + (6S)-5,6,7,8-tetrahydrofolate in the cytoplasm. RD2EBF8F3 (EC 2.1.1.13), encoded by Q88KB5_PSEPK. Rhea 11172, 11173; KEGG R00946; MetaNetX MNXR101481.
- homocysteine zwitterion + betaine -> N,N-dimethylglycine + L-methionine in the cytoplasm. RD072B213 (EC 2.1.1.5), no gene assigned. Rhea 22336, 22337; KEGG R02821; MetaNetX MNXR96250.
- thiosulfate + O-acetyl-L-serine -> H(+) + S-sulfo-L-cysteine + acetate in the cytoplasm. R3FB74381 (EC 2.5.1.47), encoded by Q88MC0_PSEPK. Rhea 30891, 30892; KEGG R03132; MetaNetX MNXR95415.
- putrescine + S-adenosyl 3-(methylthio)propylamine -> H(+) + spermidine + S-methyl-5'-thioadenosine in the cytoplasm. RD001A12A (EC 2.5.1.16), no gene assigned. Rhea 12721, 12722; KEGG R01920; MetaNetX MNXR95860.

Genes: AK_PSEPK, METK_PSEPK, Q88GX7_PSEPK, Q88LG1_PSEPK, Q88MC0_PSEPK, Q88PL0_PSEPK, Q88E72_PSEPK, Q88Q39_PSEPK, METX_PSEPK, Q88CT2_PSEPK, Q88NA4_PSEPK, Q88MU8_PSEPK, Q88E95_PSEPK, Q88JW9_PSEPK, Q88JF1_PSEPK, Q88LE4_PSEPK, Q88KB5_PSEPK